AGORA2 Escherichia coli KTE190: Reactions with no subsystem
Organism: Escherichia coli KTE190
41 reactions and 20 genes.

- ADP [cytosol] + 4 H+ [periplasm] + phosphate [cytosol] => ATP [cytosol] + H2O [cytosol] + 3 H+ [cytosol]. ATP synthase (four protons for one ATP), periplasmatic, no gene assigned.
- 2 H+ [cytosol] + 0.5 O2 [cytosol] + Ubiquinol-8 [cytosol] => H2O [cytosol] + 2 H+ [periplasm] + Ubiquinone-8 [cytosol]. cytochrome oxidase bd (ubiquinol-8: 2 protons), periplasmatic, no gene assigned.
- Formate [cytosol] + 3 H+ [cytosol] + Ubiquinone-8 [cytosol] => CO2 [cytosol] + 2 H+ [periplasm] + Ubiquinol-8 [cytosol]. formate dehydrogenase (quinone-8: 2 protons), periplasmatic, no gene assigned.
- Reduced FMN + Isethionic acid + O2 => FMN + glycolaldehyde + H2O + H+ + Sulfite in the cytosol. FMNH2-dependent monooxygenase (EC 1.14.14.5), encoded by A13Q_RS16520 or WP_000055959.1.
- Reduced FMN + methanesulfonate + O2 => formaldehyde + FMN + H2O + H+ + Sulfite in the cytosol. FMNH2-dependent monooxygenase (methanesulfonate) (EC 1.14.14.34, 1.14.14.5, 1.14.14.), encoded by A13Q_RS16520 or WP_000055959.1.
- ethanesulfonate + Reduced FMN + O2 => Acetaldehyde + FMN + H2O + H+ + Sulfite in the cytosol. FMNH2-dependent monooxygenase (ethanesulfonate), encoded by A13Q_RS16520 or WP_000055959.1.
- butanesulfonate + Reduced FMN + O2 => Butanal + FMN + H2O + H+ + Sulfite in the cytosol. FMNH2-dependent monooxygenase (butanesulfonate) (EC 1.14.14.5), encoded by A13Q_RS16520 or WP_000055959.1.
- Reduced FMN + hexanesulfonate + O2 => FMN + H2O + H+ + hexanal + Sulfite in the cytosol. FMN-dependent monooxygenase (hexanesulfonate), encoded by A13Q_RS16520 or WP_000055959.1.
- Reduced FMN + O2 + sulfoacetate => FMN + glyoxylate + H2O + H+ + Sulfite in the cytosol. FMNH2-dependent monooxygenase (sulfoacetate), encoded by A13Q_RS16520 or WP_000055959.1.
- 2 Fe2+ + H+ + NAD+ <=> 2 Fe3+ + NADH in the cytosol. Fe2 NAD oxidoreductase, encoded by A13Q_RS17180.
- 0.0030965 10-Formyltetrahydrofolate + 0.0030965 2-Demethylmenaquinone 8 + 0.0030965 5-Methyltetrahydrofolate + 0.0030965 acyl carrier protein + 0.025011 Peptidoglycan polymer (n subunits) + 0.0030965 Adenosylcobalamin + 0.42793 L-alanine + 0.0030965 S-Adenosyl-L-methionine + 0.2467 L-arginine + 0.20083 L-asparagine + 0.20083 L-aspartate + 40.1102 ATP + 0.0030965 calcium(2+) + 0.0030965 Chloride + 0.010648 cardiolipin (tetraoctadecanoyl, n-C18:0) + 0.010648 cardiolipin (14-methyl-hexadecanoyl, anteiso-C17) + 0.010648 cardiolipin (15-methyl-hexadecanoyl, iso-C17) + 0.0030965 CoA + 0.0030965 Co2+ + 0.025011 core oligosaccharide lipid A + 0.084104 CTP + 0.0030965 Cu2+ + 0.076147 L-cysteine + 0.015636 dATP + 0.016405 dCTP + 0.016405 dGTP + DNA replication + 0.02504 dTDP-L-rhamnose + 0.015636 dTTP + 0.0030965 FAD + 0.0030965 Fe2+ + 0.0030965 Fe3+ + 0.21909 L-glutamine + 0.21909 L-glutamate + 0.50987 Glycine + 0.0030965 Reduced glutathione + 0.13541 GTP + 35.5403 H2O + 0.079264 L-histidine + 0.2418 L-isoleucine + 0.0030965 potassium + 0.02504 KDO(2)-lipid IV(A) with laurate + 0.37539 L-leucine + 0.28544 L-lysine + 0.1278 L-methionine + 0.0030965 magnesium + 0.0030965 Mn2+ + 0.0030965 Menaquinone 8 + 0.0030965 NAD+ + 0.0030965 NADP+ + 0.010648 phosphatidylethanolamine (dioctadecanoyl, n-C18:0) + 0.010648 Phosphatidylethanolamine (14-methyl-hexadecanoyl, anteiso-C17) + 0.010648 Phosphatidylethanolamine (15-methyl-hexadecanoyl, iso-C17) + 0.010648 Phosphatidylglycerol (dioctadecanoyl, n-C18:0) + 0.010648 Phosphatidylglycerol (14-methyl-hexadecanoyl, anteiso-C17) + 0.010648 Phosphatidylglycerol (15-methyl-hexadecanoyl, iso-C17) + 0.15452 L-phenylalanine + 0.0030965 Protoheme + 0.18435 L-proline + Protein biosynthesis + 0.0030965 Putrescine + 0.0030965 Pyridoxal 5-phosphate + 0.0030965 Ubiquinone-8 + 0.0030965 Riboflavin + RNA transcription + 0.17946 L-serine + 0.0030965 Siroheme + 0.0030965 sulfate + 0.0030965 Spermidine + 0.0030965 5,6,7,8-Tetrahydrofolate + 0.0030965 Thiamine diphosphate + 0.21107 L-threonine + 0.047202 L-tryptophan + 0.12068 L-tyrosine + 0.025011 Undecaprenyl diphosphate + 0.090832 UTP + 0.35223 L-valine + 0.0030965 Zinc => 0.025011 Peptidoglycan polymer (n-1 subunits) + 40 ADP + 0.0030965 apoprotein + Produced biomass + 0.0030965 Cobinamide + 0.0030965 5,6-Dimethylbenzimidazole + 40 H+ + 39.9969 phosphate + 0.4846 Diphosphate in the cytosol. bio1, no gene assigned.
- H+ + NADH + Riboflavin => NAD+ + Reduced riboflavin in the cytosol. flavin reductase (NAD) (EC 1.5.1.36, 1.5.1.41), encoded by A13Q_RS18720.
- Reduced ferredoxin + NADP+ => Oxidized ferredoxin + H+ + NADPH in the cytosol. frdo (EC 1.18.1.2), encoded by WP_000796330.1 or WP_001287010.1 or A13Q_RS01295.
- Reduced ferredoxin => Oxidized ferredoxin + Hydrogen in the cytosol. hydrogen:ferredoxin oxidoreductase (EC 1.12.7.2), no gene assigned.
- Hydrogen [cytosol] + 2 H+ [cytosol] + Ubiquinone-8 [cytosol] => 2 H+ [periplasm] + Ubiquinol-8 [cytosol]. hydrogenase (ubiquinone-8: 2 protons), periplasmatic, no gene assigned.
- Hydrogen [cytosol] + 2 H+ [cytosol] + Menaquinone 8 [cytosol] => 2 H+ [periplasm] + Menaquinol 8 [cytosol]. Hydrogenase (menaquinone8: 2 protons), periplasmatic, no gene assigned.
- 4 H+ [cytosol] + Menaquinol 8 [cytosol] + 0.5 O2 [cytosol] => H2O [cytosol] + 4 H+ [periplasm] + Menaquinone 8 [cytosol]. Cytochrome oxidase, proton pump (Menaquinol), periplasmatic, no gene assigned.
- H+ + Menaquinone 8 + NADH => Menaquinol 8 + NAD+ in the cytosol. NADH dehydrogenase (menaquinone-8 & 0 protons) (EC 1.6.5.3), encoded by WP_000211045.1 or A13Q_RS15775.
- 2 H+ [cytosol] + Menaquinol 8 [cytosol] + 0.5 O2 [cytosol] => H2O [cytosol] + 2 H+ [periplasm] + Menaquinone 8 [cytosol]. cytochrome oxidase bd (menaquinol-8: 2 protons), periplasmatic, no gene assigned.
- Dimethyl sulfoxide + Menaquinol 8 => Dimethyl sulfide + H2O + Menaquinone 8 in the cytosol. Dimethyl sulfoxide reductase (Menaquinol 8) (EC 1.8.5.3), encoded by A13Q_RS16720 and A13Q_RS16725 and A13Q_RS16730.
- Dimethyl sulfoxide [periplasm] + Menaquinol 8 [cytosol] => Dimethyl sulfide [periplasm] + H2O [periplasm] + Menaquinone 8 [cytosol]. Dimethyl sulfoxide reductase (Menaquinol), periplasmatic, no gene assigned.
- 2 H+ [periplasm] + 3 Menaquinol 8 [cytosol] + Nitrite [periplasm] => 2 H2O [periplasm] + 3 Menaquinone 8 [cytosol] + Ammonium [periplasm]. Ammonia-forming cytochrome c nitrite reductase, periplasmic (Menaquinol), periplasmatic, no gene assigned.
- 2 H+ [cytosol] + Menaquinol 8 [cytosol] + Nitrate [cytosol] => H2O [cytosol] + 2 H+ [periplasm] + Menaquinone 8 [cytosol] + Nitrite [cytosol]. Nitrate reductase (Menaquinol-8), periplasmatic, no gene assigned.
- 5 H+ + 3 NADH + Nitrite => 2 H2O + 3 NAD+ + Ammonium in the cytosol. nitrite Reductase (NADH) (EC 1.7.1.15), encoded by 1181736.3.3994_50.peg.
- 5 H+ + 3 NADPH + Nitrite => 2 H2O + 3 NADP+ + Ammonium in the cytosol. Nitrite reductase (NADP) (EC 1.7.1.4), encoded by 1181736.3.3994_50.peg.
- 6 Ferricytochrome c + 2 H2O + Ammonium <=> 6 Ferrocytochrome C + 8 H+ + Nitrite in the cytosol. Cytochrome c nitrite reductase (EC 1.7.2.2), encoded by A13Q_RS22935 or A13Q_RS25330.
- Menaquinol 8 [cytosol] + Nitrate [periplasm] => H2O [periplasm] + Menaquinone 8 [cytosol] + Nitrite [periplasm]. Respiratory nitrate reductase, periplasmic (Menaquinol), periplasmatic, no gene assigned.
- 2 H+ [periplasm] + Nitrite [periplasm] + 3 Ubiquinol-8 [cytosol] => 2 H2O [periplasm] + Ammonium [periplasm] + 3 Ubiquinone-8 [cytosol]. Ammonia-forming cytochrome c nitrite reductase, periplasmic (Ubiquinol), periplasmatic, no gene assigned.
- H+ + Menaquinol 8 + Trimethylamine N-oxide => H2O + Menaquinone 8 + trimethylamine in the cytosol. Trimethylamine N-oxide reductase (menaquinol 8) (EC 1.6.6.9), encoded by A13Q_RS16730 and A13Q_RS16725 and A13Q_RS16720.
- H+ [periplasm] + Menaquinol 8 [cytosol] + Trimethylamine N-oxide [periplasm] => H2O [periplasm] + Menaquinone 8 [cytosol] + trimethylamine [periplasm]. Trimethylamine N-oxide reductase menaquinol 8 (extracellular) irreversible, periplasmatic, no gene assigned.
- 2-Demethylmenaquinol 8 [cytosol] + H+ [periplasm] + Trimethylamine N-oxide [periplasm] <=> 2-Demethylmenaquinone 8 [cytosol] + H2O [periplasm] + trimethylamine [periplasm]. Trimethylamine N-oxide reductase demethylmenaquinol 8 (extracellular), periplasmatic, no gene assigned.
- 2-Demethylmenaquinone 8 + Hydrogen => 2-Demethylmenaquinol 8 in the cytosol. Hydrogenase (Demethylmenaquinone-8: 2 protons) (EC 1.12.99.6), encoded by (A13Q_RS05945 or A13Q_RS16365) and (A13Q_RS16370 or A13Q_RS05930).
- 2-Demethylmenaquinol 8 + Dimethyl sulfoxide => 2-Demethylmenaquinone 8 + Dimethyl sulfide + H2O in the cytosol. Dimethyl sulfoxide reductase (Demethylmenaquinol 8) (EC 1.8.5.3), encoded by A13Q_RS16720 and A13Q_RS16725 and A13Q_RS16730.
- 2-Demethylmenaquinone 8 + H+ + NADH => 2-Demethylmenaquinol 8 + NAD+ in the cytosol. NADH dehydrogenase (demethylmenaquinone-8 & 0 protons) (EC 1.6.5.3), encoded by A13Q_RS15775 or WP_000211045.1.
- 2-Demethylmenaquinol 8 [cytosol] + Dimethyl sulfoxide [periplasm] => 2-Demethylmenaquinone 8 [cytosol] + Dimethyl sulfide [periplasm] + H2O [periplasm]. Dimethyl sulfoxide reductase (2-demethylmenaquinone), periplasmatic, no gene assigned.
- 2-Demethylmenaquinol 8 + H+ + Trimethylamine N-oxide => 2-Demethylmenaquinone 8 + H2O + trimethylamine in the cytosol. Trimethylamine N-oxide reductase (demethylmenaquinol 8) (EC 1.6.6.9), encoded by A13Q_RS16725 and A13Q_RS16720 and A13Q_RS16730.
- H+ + NADH + Ubiquinone-8 => NAD+ + Ubiquinol-8 in the cytosol. NADH dehydrogenase (ubiquinone-8 ) (EC 1.6.5.3), encoded by A13Q_RS15775 or WP_000211045.1.
- 4.5 H+ [cytosol] + NADH [cytosol] + Ubiquinone-8 [cytosol] => 3.5 H+ [periplasm] + NAD+ [cytosol] + Ubiquinol-8 [cytosol]. NADH dehydrogenase (ubiquinone-8 & 3.5 protons), periplasmatic, no gene assigned.
- 2 H+ [cytosol] + Nitrate [cytosol] + Ubiquinol-8 [cytosol] => H2O [cytosol] + 2 H+ [periplasm] + Nitrite [cytosol] + Ubiquinone-8 [cytosol]. Nitrate reductase (Ubiquinol-8), periplasmatic, no gene assigned.
- Nitrate [periplasm] + Ubiquinol-8 [cytosol] => H2O [periplasm] + Nitrite [periplasm] + Ubiquinone-8 [cytosol]. Respiratory nitrate reductase, periplasmic (Ubiquinol), periplasmatic, no gene assigned.
- Glycerol 3-phosphate + Chinone <=> Dihydroxyacetone phosphate + Hydroquinone in the cytosol. sn-glycerol 3-phosphate:quinone oxidoreductase, encoded by WP_000448129.1.

Genes: A13Q_RS16720, A13Q_RS16725, A13Q_RS16730, A13Q_RS16520, WP_000055959.1, A13Q_RS17180, A13Q_RS18720, WP_000796330.1, WP_001287010.1, A13Q_RS01295, A13Q_RS05945, A13Q_RS16365, A13Q_RS16370, A13Q_RS05930, WP_000211045.1, A13Q_RS15775, 1181736.3.3994_50.peg, A13Q_RS22935, A13Q_RS25330, WP_000448129.1